One subsystem of Path2Models BMID000000141793, a genome-scale metabolic model of Lactobacillus delbrueckii subsp. bulgaricus (strain ND02): 38 reactions and 30 genes.
The model assigns no subsystems; reactions are grouped by the KEGG pathway of their KEGG reaction, so a group may be only a fragment of its pathway. Arrows are two-way because the pipeline did not curate directions.

1. D-fructose-1,6-bisphosphate D-glyceraldehyde-3-phosphate-lyase (glycerone-phosphate-forming), EC 4.1.2.13
   D-fructofuranose 1,6-bisphosphate(4-) ⇌ D-glyceraldehyde 3-phosphate + glycerone phosphate  (intracellular)
   Genes: LDBND_1478
   KEGG R01068, R01070

2. D-glyceraldehyde-3-phosphate:NAD+ oxidoreductase (phosphorylating), EC 1.2.1.12, 1.2.1.13, 1.2.1.59
   H(+) + NADH(2-) + 3-phosphonato-D-glyceroyl phosphate(4-) ⇌ D-glyceraldehyde 3-phosphate + NAD(+) + phosphate  (intracellular)
   Genes: LDBND_0571
   KEGG R01061

3. D-glyceraldehyde-3-phosphate aldose-ketose-isomerase, EC 5.3.1.1
   glycerone phosphate ⇌ D-glyceraldehyde 3-phosphate  (intracellular)
   Genes: LDBND_0573
   KEGG R01015

4. D-glyceraldehyde 3-phosphate:NADP+ oxidoreductase, EC 1.2.1.9
   H2O + NADP(+) + D-glyceraldehyde 3-phosphate ⇌ 2 H(+) + 3-phospho-D-glycerate + NADPH  (intracellular)
   Genes: LDBND_1061
   KEGG R01058

5. 2-Phospho-D-glycerate 2,3-phosphomutase, EC 5.4.2.1, 5.4.2.4
   3-phospho-D-glycerate ⇌ 2-phospho-D-glycerate  (intracellular)
   Genes: LDBND_0220 or LDBND_0691 or LDBND_0929 or LDBND_1000 or LDBND_1619 or LDBND_1622 or LDBND_1767
   KEGG R01518

6. 2-phospho-D-glycerate hydro-lyase (phosphoenolpyruvate-forming), EC 4.2.1.11
   H2O + phosphoenolpyruvate ⇌ 2-phospho-D-glycerate  (intracellular)
   Genes: LDBND_1241
   KEGG R00658

7. ATP:3-phospho-D-glycerate 1-phosphotransferase, EC 2.7.2.3
   3-phosphonato-D-glyceroyl phosphate(4-) + ADP ⇌ 3-phospho-D-glycerate + ATP  (intracellular)
   Genes: LDBND_0572
   KEGG R01512

8. D-glyceraldehyde-3-phosphate:ferredoxin oxidoreductase, EC 1.2.7.5, 1.2.7.6
   2 H(+) + 3-phospho-D-glycerate + 2 reduced ferredoxin ⇌ 2 oxidized ferredoxin + H2O + D-glyceraldehyde 3-phosphate  (intracellular)
   Genes: LDBND_1061
   KEGG R07159

9. D-glyceraldehyde-3-phosphate:NADP+ oxidoreductase (phosphorylating), EC 1.2.1.13, 1.2.1.59
   H(+) + 3-phosphonato-D-glyceroyl phosphate(4-) + NADPH ⇌ NADP(+) + D-glyceraldehyde 3-phosphate + phosphate  (intracellular)
   Genes: LDBND_0571
   KEGG R01063

10. Ethanol:NADP+ oxidoreductase, EC 1.1.1.1, 1.1.1.184, 1.1.1.191, 1.1.1.2, 1.1.1.21, 1.1.1.215, 1.1.1.263, 1.1.1.265, 1.1.1.283, 1.1.1.71, 1.1.1.72, 1.1.1.79, 1.1.1.91
   H(+) + NADPH + acetaldehyde ⇌ ethanol + NADP(+)  (intracellular)
   Genes: LDBND_0837
   KEGG R00746

11. ethanol:NAD+ oxidoreductase, EC 1.1.1.1, 1.1.1.6, 1.1.1.71, 1.1.1.78
   H(+) + NADH(2-) + acetaldehyde ⇌ ethanol + NAD(+)  (intracellular)
   Genes: LDBND_0837
   KEGG R00754

12. ethanol:cytochrome c oxidoreductase, EC 1.1.2.8
   2 H(+) + 2 ferrocytochrome c + acetaldehyde ⇌ 2 ferricytochrome c + ethanol  (intracellular)
   Genes: LDBND_0837
   KEGG R05198

13. ethanol:cytochrome c oxidoreductase, EC 1.1.2.7
   2 H(+) + 2 a reduced cytochrome cL + acetaldehyde ⇌ ethanol + 2 Cytochrome cL  (intracellular)
   Genes: LDBND_0837
   KEGG R09127

14. (S)-Lactate:NAD+ oxidoreductase, EC 1.1.1.27
   H(+) + NADH(2-) + pyruvate ⇌ (S)-lactate + NAD(+)  (intracellular)
   Genes: LDBND_0067 or LDBND_0089
   KEGG R00703

15. ATP:pyruvate 2-O-phosphotransferase, EC 2.7.1.40
   pyruvate + ATP ⇌ H(+) + ADP + phosphoenolpyruvate  (intracellular)
   Genes: LDBND_0761 or LDBND_1489
   KEGG R00200

16. ATP:oxaloacetate carboxy-lyase (transphosphorylating;phosphoenolpyruvate-forming), EC 4.1.1.49
   CO(2) + ADP + phosphoenolpyruvate ⇌ ATP + oxaloacetate  (intracellular)
   Genes: LDBND_0443
   KEGG R00341

17. GTP:oxaloacetate carboxy-lyase (adding GTP;phosphoenolpyruvate-forming), EC 4.1.1.32
   H(+) + oxaloacetate + GTP ⇌ CO(2) + GDP(2-) + phosphoenolpyruvate  (intracellular)
   Genes: LDBND_0443
   KEGG R00431

18. ITP:oxaloacetate carboxy-lyase (adding ITP; phosphoenolpyruvate-forming), EC 4.1.1.32, 4.1.1.49
   H(+) + CO(2) + phosphoenolpyruvate + IDP ⇌ ITP(3-) + oxaloacetate  (intracellular)
   Genes: LDBND_0443
   KEGG R00726

19. ATP:D-fructose-6-phosphate 1-phosphotransferase, EC 2.7.1.11
   H(+) + D-fructofuranose 1,6-bisphosphate(4-) + ADP ⇌ ATP + beta-D-fructofuranose 6-phosphate(2-)  (intracellular)
   Genes: LDBND_0760 or LDBND_1662
   KEGG R00756, R04779

20. alpha-D-Glucose 6-phosphate ketol-isomerase, EC 5.3.1.9
   beta-D-fructofuranose 6-phosphate(2-) ⇌ alpha-D-glucose 6-phosphate(2-)  (intracellular)
   Genes: LDBND_0622
   KEGG R02740

21. Protein-N(pai)-phosphohistidine:sugar N(pai)-phosphotransferase, EC 2.7.1.69
   2 H(+) + alpha-D-glucose 6-phosphate(2-) + Protein histidine ⇌ D-glucopyranose + Protein N(pi)-phospho-L-histidine  (intracellular)
   Genes: LDBND_1701 or LDBND_1916
   KEGG R02738

22. Protein-N(pai)-phosphohistidine:sugar N(pai)-phosphotransferase, EC 2.7.1.69
   2 H(+) + arbutin 6-phosphate + Protein histidine ⇌ hydroquinone O-beta-D-glucopyranoside + Protein N(pi)-phospho-L-histidine  (intracellular)
   Genes: LDBND_1701 or LDBND_1704 or LDBND_1916
   KEGG R05132

23. Protein-N(pai)-phosphohistidine:sugar N(pai)-phosphotransferase, EC 2.7.1.69
   2 H(+) + salicin-6-phosphate + Protein histidine ⇌ salicin + Protein N(pi)-phospho-L-histidine  (intracellular)
   Genes: LDBND_1701 or LDBND_1916
   KEGG R04394

24. alpha-D-Glucose 1-phosphate 1,6-phosphomutase, EC 5.4.2.10, 5.4.2.2, 5.4.2.5, 5.4.2.6, 5.4.2.8
   alpha-D-glucose 6-phosphate(2-) ⇌ alpha-D-glucose 1-phosphate(2-)  (intracellular)
   Genes: LDBND_1663
   KEGG R00959

25. alpha-D-Glucose 6-phosphate ketol-isomerase, EC 5.1.3.15, 5.3.1.9
   alpha-D-glucose 6-phosphate(2-) ⇌ beta-D-glucose 6-phosphate(2-)  (intracellular)
   Genes: LDBND_0622
   KEGG R02739

26. D-glucose-6-phosphate aldose-ketose-isomerase, EC 5.3.1.9
   beta-D-fructofuranose 6-phosphate(2-) ⇌ beta-D-glucose 6-phosphate(2-)  (intracellular)
   Genes: LDBND_0622
   KEGG R00771, R03321

27. ATP:beta-D-glucose 6-phosphotransferase, EC 2.7.1.1, 2.7.1.2
   H(+) + beta-D-glucose 6-phosphate(2-) + ADP ⇌ beta-D-glucose + ATP  (intracellular)
   Genes: LDBND_0088
   KEGG R01600

28. D-glucose 1-epimerase, EC 5.1.3.3
   beta-D-glucose ⇌ alpha-D-glucose  (intracellular)
   Genes: LDBND_1648
   KEGG R01602

29. ATP:alpha-D-glucose 6-phosphotransferase, EC 2.7.1.1, 2.7.1.2
   H(+) + alpha-D-glucose 6-phosphate(2-) + ADP ⇌ ATP + alpha-D-glucose  (intracellular)
   Genes: LDBND_0088
   KEGG R01786

30. alpha-D-Glucose 6-phosphate phosphohydrolase, EC 3.1.3.9
   H2O + alpha-D-glucose 6-phosphate(2-) ⇌ phosphate + alpha-D-glucose  (intracellular)
   Genes: LDBND_0088
   KEGG R01788

31. Polyphosphate:D-glucose 6-phosphotransferase, EC 2.7.1.63
   an oligophosphate + alpha-D-glucose ⇌ an oligophosphate + alpha-D-glucose 6-phosphate(2-)  (intracellular)
   Genes: LDBND_0088
   KEGG R02189

32. Polyphosphate:D-glucose 6-phosphotransferase, EC 2.7.1.63
   beta-D-glucose + an oligophosphate ⇌ an oligophosphate + beta-D-glucose 6-phosphate(2-)  (intracellular)
   Genes: LDBND_0088
   KEGG R02187

33. Arbutin 6-phosphate glucohydrolase, EC 3.2.1.86
   H2O + arbutin 6-phosphate ⇌ hydroquinone + beta-D-glucose 6-phosphate(2-)  (intracellular)
   Genes: LDBND_0262 or LDBND_1131
   KEGG R05133

34. Salicin 6-phosphate glucohydrolase, EC 3.2.1.86
   H2O + salicin-6-phosphate ⇌ salicyl alcohol + beta-D-glucose 6-phosphate(2-)  (intracellular)
   Genes: LDBND_0262 or LDBND_1131
   KEGG R05134

35. ADP:D-glucose 6-phosphotransferase, EC 2.7.1.147
   H(+) + AMP + beta-D-glucose 6-phosphate(2-) ⇌ beta-D-glucose + ADP  (intracellular)
   Genes: LDBND_0088
   KEGG R09086

36. ADP:D-glucose 6-phosphotransferase, EC 2.7.1.147
   H(+) + AMP + alpha-D-glucose 6-phosphate(2-) ⇌ ADP + alpha-D-glucose  (intracellular)
   Genes: LDBND_0088
   KEGG R09085

37. D-Fructose-1,6-bisphosphate 1-phosphohydrolase, EC 3.1.3.11
   H2O + D-fructofuranose 1,6-bisphosphate(4-) ⇌ beta-D-fructofuranose 6-phosphate(2-) + phosphate  (intracellular)
   Genes: LDBND_0760 or LDBND_1662
   KEGG R00762, R04780

38. ADP:D-fructose-6-phosphate 1-phosphotransferase, EC 2.7.1.146
   H(+) + AMP + D-fructofuranose 1,6-bisphosphate(4-) ⇌ ADP + beta-D-fructofuranose 6-phosphate(2-)  (intracellular)
   Genes: LDBND_0760 or LDBND_1662
   KEGG R05805, R09084

Subsystem: Glycolysis / Gluconeogenesis